NtL1_transposed_filled_constrained (YahyaFarooqi/AntiGEM): Cell Envelope Biosynthesis
Organism: Bacillus subtilis subsp. subtilis str. 168
17 reactions and 18 genes.
The model file names no subsystems; reactions are grouped by the subsystem or pathway that their identifiers have in BiGG, VMH, KEGG or MetaCyc, so a group may be only a fragment of its pathway.

- 2 D-Alanine + ATP => ADP + D-Alanyl-D-alanine + H+ + Phosphate in the cytosol. D-alanine-D-alanine ligase (reversible) (EC 6.3.2.4), encoded by ddlA [BSU04560]. Rhea 11226, 11224; KEGG R01150; MetaNetX MNXR95678.
- D-Alanyl-D-alanine + ATP + UDP-N-acetylmuramoyl-L-alanyl-D-gamma-glutamyl-meso-2,6-diaminopimelate => ADP + H+ + Phosphate + UDP-N-acetylmuramoyl-L-alanyl-D-glutamyl-meso-2,6-diaminopimeloyl-D-alanyl-D-alanine in the cytosol. UDP-N-acetylmuramoyl-L-alanyl-D-glutamyl-meso-2,6-diaminopimeloyl-D-alanyl-D-alanine synthetase (EC 6.3.2.10), encoded by murF [BSU04570]. MetaNetX MNXR105094.
- Undecaprenyl phosphate + UDP-N-acetylmuramoyl-L-alanyl-D-glutamyl-meso-2,6-diaminopimeloyl-D-alanyl-D-alanine => Undecaprenyl-diphospho-N-acetylmuramoyl-L-alanyl-D-glutamyl-meso-2,6-diaminopimeloyl-D-alanyl-D-alanine + UMP in the cytosol. Phospho-N-acetylmuramoyl-pentapeptide-transferase (meso-2,6-diaminopimelate) (EC 2.7.8.13), encoded by mraY [BSU15190]. MetaNetX MNXR102373.
- UDP-N-acetyl-D-glucosamine + Undecaprenyl-diphospho-N-acetylmuramoyl-L-alanyl-D-glutamyl-meso-2,6-diaminopimeloyl-D-alanyl-D-alanine => H+ + Undecaprenyl-diphospho-N-acetylmuramoyl-(N-acetylglucosamine)-L-ala-D-glu-meso-2,6-diaminopimeloyl-D-ala-D-ala + UDP in the cytosol. UDP-N-acetylglucosamine-N-acetylmuramyl-(pentapeptide)pyrophosphoryl-undecaprenol N-acetylglucosamine transferase (EC 2.4.1.227), encoded by murG [BSU15220]. Rhea 31228, 31227; KEGG R05032, R06174; MetaNetX MNXR139325.
- D-Glucose 1-phosphate + H+ + UTP => Diphosphate + UDPglucose in the cytosol. UTP-glucose-1-phosphate uridylyltransferase (irreversible) (EC 2.7.7.9, 2.7.7.64), encoded by gtaB [BSU35670]. Rhea 19889, 19892; KEGG R00289; MetaNetX MNXR143121.
- D-Fructose 6-phosphate + L-Glutamine => D-Glucosamine 6-phosphate + L-Glutamate in the cytosol. Glutamine-fructose-6-phosphate transaminase (EC 2.6.1.16), encoded by glmS [BSU01780]. MetaNetX MNXR100107.
- D-Glucosamine 6-phosphate => D-Glucosamine 1-phosphate in the cytosol. Phosphoglucosamine mutase (EC 5.4.2.10), encoded by glmM [BSU01770]. Rhea 23427, 23425; KEGG R02060; MetaNetX MNXR102526.
- Acetyl-CoA + D-Glucosamine 1-phosphate => N-Acetyl-D-glucosamine 1-phosphate + Coenzyme A + H+ in the cytosol. Glucosamine-1-phosphate N-acetyltransferase (EC 2.3.1.4, 2.3.1.157), encoded by glmU [BSU00500]. MetaNetX MNXR99841.
- N-Acetyl-D-glucosamine 1-phosphate + H+ + UTP => Diphosphate + UDP-N-acetyl-D-glucosamine in the cytosol. UDP-N-acetylglucosamine diphosphorylase (EC 2.7.7.23), encoded by glmU [BSU00500]. MetaNetX MNXR105033.
- UDP-N-acetyl-D-glucosamine => UDP-N-acetyl-D-mannosamine in the cytosol. UDP-N-acetylglucosamine 2-epimerase (EC 5.1.3.14), encoded by mnaA [BSU35660]. Rhea 17214, 17215; KEGG R00420; MetaNetX MNXR141025.
- Phosphoenolpyruvate + UDP-N-acetyl-D-glucosamine => Phosphate + UDP-N-acetyl-3-O-(1-carboxyvinyl)-D-glucosamine in the cytosol. UDP-N-acetylglucosamine 1-carboxyvinyltransferase (EC 2.5.1.7), encoded by murAA [BSU36760] or murAB [BSU37100]. Rhea 18681, 18682; KEGG R00660; MetaNetX MNXR105032.
- H+ + Nicotinamide adenine dinucleotide phosphate - reduced + UDP-N-acetyl-3-O-(1-carboxyvinyl)-D-glucosamine => Nicotinamide adenine dinucleotide phosphate + UDP-N-acetylmuramate in the cytosol. UDP-N-acetylenolpyruvoylglucosamine reductase (EC 1.3.1.98), encoded by murB [BSU15230]. Rhea 12251, 12250; KEGG R03192; MetaNetX MNXR141027.
- L-Alanine + ATP + UDP-N-acetylmuramate => ADP + H+ + Phosphate + UDP-N-acetylmuramoyl-L-alanine in the cytosol. UDP-N-acetylmuramoyl-L-alanine synthetase (EC 6.3.2.8), encoded by murC [BSU29790]. Rhea 23372, 23374; KEGG R03193; MetaNetX MNXR141024.
- ATP + D-Glutamate + UDP-N-acetylmuramoyl-L-alanine => ADP + H+ + Phosphate + UDP-N-acetylmuramoyl-L-alanyl-D-glutamate in the cytosol. UDP-N-acetylmuramoyl-L-alanyl-D-glutamate synthetase (EC 6.3.2.9), encoded by murD [BSU15200]. Rhea 16430, 16429; KEGG R02783; MetaNetX MNXR105038.
- Meso-2,6-Diaminoheptanedioate + ATP + UDP-N-acetylmuramoyl-L-alanyl-D-glutamate => ADP + H+ + Phosphate + UDP-N-acetylmuramoyl-L-alanyl-D-gamma-glutamyl-meso-2,6-diaminopimelate in the cytosol. UDP-N-acetylmuramoyl-L-alanyl-D-glutamyl-meso-2,6-diaminopimelate synthetase (EC 6.3.2.13), encoded by murE [BSU15180]. MetaNetX MNXR105013.
- L-Glutamate => D-Glutamate in the cytosol. Glutamate racemase (EC 5.1.1.3), encoded by murI [BSU26810] or rcmE [BSU28390]. Rhea 12813, 12814; KEGG R00260; MetaNetX MNXR100288.
- H2O + Undecaprenyl diphosphate => H+ + Phosphate + Undecaprenyl phosphate in the cytosol. Undecaprenyl-diphosphatase, encoded by uppP [BSU31150]. Rhea 17069, 17070; MetaNetX MNXR105042.

Genes: ddlA, glmU, gtaB, murI, rcmE, glmS, murE, mnaA, murG, murAA, murAB, murD, murC, murB, uppP, murF, mraY, glmM